One subsystem of genericHuman2 (SysBioChalmers/LiverCellMetabolismSimulation), a genome-scale metabolic model of Homo sapiens: 12 reactions and 15 genes.

1. Very-Long-Chain 3-Oxoacyl Coenzyme A Synthase, EC 2.3.1.199
   heptadecanoyl-CoA + malonyl-CoA -> 3-oxononadecanoyl-CoA + CO2 + CoA  (cytosol)
   Genes: ELOVL5 or ELOVL1 or ELOVL4 or ELOVL3 or ELOVL7 or ELOVL6 or ELOVL2

2. Very-Long-Chain 3-Oxoacyl Coenzyme A Reductase, EC 1.1.1.330
   3-oxononadecanoyl-CoA + H+ + NADPH -> 3-hydroxynonadecanoyl-CoA + NADP+  (cytosol)
   Genes: HSD17B12

3. Very-Long-Chain (3R)-3-Hydroxyacyl Coenzyme A Dehydratase, EC 4.2.1.134
   3-hydroxynonadecanoyl-CoA -> (2E)-nonadecenoyl-CoA + H2O  (cytosol)
   Genes: HACD3 or HIGD2A or HACD1 or HACD4 or HACD2

4. Very-Long-Chain Enoyl Coenzyme A Reductase, EC 1.3.1.93
   (2E)-nonadecenoyl-CoA + H+ + NADPH -> NADP+ + nonadecanoyl-CoA  (cytosol)
   Genes: TECR or TECRL

5. Very-Long-Chain 3-Oxoacyl Coenzyme A Synthase, EC 2.3.1.199
   malonyl-CoA + nonadecanoyl-CoA -> 3-oxoheneicosanoyl-CoA + CO2 + CoA  (cytosol)
   Genes: ELOVL5 or ELOVL1 or ELOVL4 or ELOVL3 or ELOVL7 or ELOVL6 or ELOVL2

6. Very-Long-Chain 3-Oxoacyl Coenzyme A Reductase, EC 1.1.1.330
   3-oxoheneicosanoyl-CoA + H+ + NADPH -> 3-hydroxyheneicosanoyl-CoA + NADP+  (cytosol)
   Genes: HSD17B12

7. Very-Long-Chain (3R)-3-Hydroxyacyl Coenzyme A Dehydratase, EC 4.2.1.134
   3-hydroxyheneicosanoyl-CoA -> (2E)-heneicosenoyl-CoA + H2O  (cytosol)
   Genes: HACD3 or HIGD2A or HACD1 or HACD4 or HACD2

8. Very-Long-Chain Enoyl Coenzyme A Reductase, EC 1.3.1.93
   (2E)-heneicosenoyl-CoA + H+ + NADPH -> heneicosanoyl-CoA + NADP+  (cytosol)
   Genes: TECR or TECRL

9. Very-Long-Chain 3-Oxoacyl Coenzyme A Synthase, EC 2.3.1.199
   heneicosanoyl-CoA + malonyl-CoA -> 3-oxotricosanoyl-CoA + CO2 + CoA  (cytosol)
   Genes: ELOVL5 or ELOVL1 or ELOVL4 or ELOVL3 or ELOVL7 or ELOVL6 or ELOVL2

10. Very-Long-Chain 3-Oxoacyl Coenzyme A Reductase, EC 1.1.1.330
   3-oxotricosanoyl-CoA + H+ + NADPH -> 3-hydroxytricosanoyl-CoA + NADP+  (cytosol)
   Genes: HSD17B12

11. Very-Long-Chain (3R)-3-Hydroxyacyl Coenzyme A Dehydratase, EC 4.2.1.134
   3-hydroxytricosanoyl-CoA -> (2E)-tricosenoyl-CoA + H2O  (cytosol)
   Genes: HACD3 or HIGD2A or HACD1 or HACD4 or HACD2

12. Very-Long-Chain Enoyl Coenzyme A Reductase, EC 1.3.1.93
   (2E)-tricosenoyl-CoA + H+ + NADPH -> NADP+ + tricosanoyl-CoA  (cytosol)
   Genes: TECR

Genes: ELOVL5, ELOVL1, ELOVL4, ELOVL3, ELOVL7, ELOVL6, ELOVL2, HSD17B12, HACD3, HIGD2A, HACD1, HACD4, HACD2, TECR, TECRL

Subsystem: Fatty acid elongation (odd-chain)